One subsystem of blankName (saracardoso/Metabolic_Models), a genome-scale metabolic model of Homo sapiens: 74 reactions and 66 genes.

reaction | equation | compartment | EC | gene rule | PMID
MAR00453 | glyceraldehyde + H+ + NADPH <-> glycerol + NADP+ | cytosol | 1.1.1.1, 1.1.1.2, 1.1.1.21, 1.1.1.72 | AKR1B1 or AKR1A1 or ADH6 or ADH1A or ADH7 or ADH1B or ADH5 or AKR1B10 or ADH4 or ADH1C | 11716357, 6753936, 6815419, 8916913, 9693960
MAR00456 | glyceraldehyde + H2O + NAD+ -> glycerate + 2 H+ + NADH | cytosol | 1.2.1.3 | ALDH3A2 or ALDH2 or ALDH1B1 or ALDH9A1 or ALDH7A1 | 12705826, 170276, 6189823, 6285247, 8155713 Closed in the default model.
MAR00458 | glycerol + NADP+ -> glyceraldehyde + H+ + NADPH | mitochondria | 1.1.1.1, 1.1.1.2, 1.1.1.21, 1.1.1.72 | AKR1B1 or AKR1A1 or ADH6 or ADH1A or ADH7 or ADH1B or ADH5 or AKR1B10 or ADH4 or ADH1C | 11716357, 6753936, 6815419, 8916913, 9693960
MAR00459 | glyceraldehyde + H2O + NAD+ -> glycerate + 2 H+ + NADH | mitochondria | 1.2.1.3 | ALDH3A2 or ALDH2 or ALDH1B1 or ALDH9A1 or ALDH7A1 | 12705826, 170276, 6189823, 6285247, 8155713
MAR00486 | lauroyl-CoA + sn-glycerol-3-phosphate -> 1-acylglycerol-3P-laur + CoA | cytosol | 2.3.1.15 | GPAM or GPAT3 or GPAT4 or GPAT2 | 12573444, 17170135, 17389595
MAR00487 | sn-glycerol-3-phosphate + tridecanoyl-CoA -> 1-acylglycerol-3P-tridec + CoA | cytosol | 2.3.1.15 | GPAM or GPAT3 or GPAT4 or GPAT2 | 12573444, 17170135, 17389595
MAR00488 | myristoyl-CoA + sn-glycerol-3-phosphate -> 1-acylglycerol-3P-myrist + CoA | cytosol | 2.3.1.15 | GPAM or GPAT3 or GPAT4 or GPAT2 | 12573444, 17170135, 17389595
MAR00489 | (9E)-tetradecenoyl-CoA + sn-glycerol-3-phosphate -> 1-acylglycerol-3P-9-tetrade + CoA | cytosol | 2.3.1.15 | GPAM or GPAT3 or GPAT4 or GPAT2 | 12573444, 17170135, 17389595
MAR00490 | (7Z)-tetradecenoyl-CoA + sn-glycerol-3-phosphate -> 1-acylglycerol-3P-7-tetrade + CoA | cytosol | 2.3.1.15 | GPAM or GPAT3 or GPAT4 or GPAT2 | 12573444, 17170135, 17389595
MAR00491 | 5-tetradecenoyl-CoA + sn-glycerol-3-phosphate -> 1-acylglycerol-3P-5-tetrade + CoA | cytosol | 2.3.1.15 | GPAM or GPAT3 or GPAT4 or GPAT2 | 12573444, 17170135, 17389595
MAR00492 | pentadecanoyl-CoA + sn-glycerol-3-phosphate -> 1-acylglycerol-3P-pentade + CoA | cytosol | 2.3.1.15 | GPAM or GPAT3 or GPAT4 or GPAT2 | 12573444, 17170135, 17389595
MAR00493 | palmitoyl-CoA + sn-glycerol-3-phosphate -> 1-acylglycerol-3P-palm + CoA | cytosol | 2.3.1.15 | GPAM or GPAT3 or GPAT4 or GPAT2 | 12573444, 17170135, 17389595
MAR00494 | palmitoleoyl-CoA + sn-glycerol-3-phosphate -> 1-acylglycerol-3P-palmn + CoA | cytosol | 2.3.1.15 | GPAM or GPAT3 or GPAT4 or GPAT2 | 12573444, 17170135, 17389595 Closed in the default model.
MAR00495 | 7-hexadecenoyl-CoA + sn-glycerol-3-phosphate -> 1-acylglycerol-3P-7-hexade + CoA | cytosol | 2.3.1.15 | GPAM or GPAT3 or GPAT4 or GPAT2 | 12573444, 17170135, 17389595
MAR00496 | heptadecanoyl-CoA + sn-glycerol-3-phosphate -> 1-acylglycerol-3P-heptade + CoA | cytosol | 2.3.1.15 | GPAM or GPAT3 or GPAT4 or GPAT2 | 12573444, 17170135, 17389595
MAR00497 | (10Z)-heptadecenoyl-CoA + sn-glycerol-3-phosphate -> 1-acylglycerol-3P-10-heptade + CoA | cytosol | 2.3.1.15 | GPAM or GPAT3 or GPAT4 or GPAT2 | 12573444, 17170135, 17389595
MAR00498 | 9-heptadecenoyl-CoA + sn-glycerol-3-phosphate -> 1-acylglycerol-3P-9-heptade + CoA | cytosol | 2.3.1.15 | GPAM or GPAT3 or GPAT4 or GPAT2 | 12573444, 17170135, 17389595
MAR00499 | sn-glycerol-3-phosphate + stearoyl-CoA -> 1-acylglycerol-3P-stea + CoA | cytosol | 2.3.1.15 | GPAM or GPAT3 or GPAT4 or GPAT2 | 12573444, 17170135, 17389595
MAR00500 | (13Z)-octadecenoyl-CoA + sn-glycerol-3-phosphate -> 1-acylglycerol-3P-13-octade + CoA | cytosol | 2.3.1.15 | GPAM or GPAT3 or GPAT4 or GPAT2 | 12573444, 17170135, 17389595
MAR00501 | cis-vaccenoyl-CoA + sn-glycerol-3-phosphate -> 1-acylglycerol-3P-cis-vac + CoA | cytosol | 2.3.1.15 | GPAM or GPAT3 or GPAT4 or GPAT2 | 12573444, 17170135, 17389595
MAR00502 | oleoyl-CoA + sn-glycerol-3-phosphate -> 1-acylglycerol-3P-ol + CoA | cytosol | 2.3.1.15 | GPAM or GPAT3 or GPAT4 or GPAT2 | 12573444, 17170135, 17389595
MAR00503 | (9E)-octadecenoyl-CoA + sn-glycerol-3-phosphate -> 1-acylglycerol-3P-9-octade + CoA | cytosol | 2.3.1.15 | GPAM or GPAT3 or GPAT4 or GPAT2 | 12573444, 17170135, 17389595
MAR00504 | (7Z)-octadecenoyl-CoA + sn-glycerol-3-phosphate -> 1-acylglycerol-3P-7-octade + CoA | cytosol | 2.3.1.15 | GPAM or GPAT3 or GPAT4 or GPAT2 | 12573444, 17170135, 17389595
MAR00505 | (6Z,9Z)-octadecadienoyl-CoA + sn-glycerol-3-phosphate -> 1-acylglycerol-3P-6,9-octa + CoA | cytosol | 2.3.1.15 | GPAM or GPAT3 or GPAT4 or GPAT2 | 12573444, 17170135, 17389595
MAR00506 | nonadecanoyl-CoA + sn-glycerol-3-phosphate -> 1-acylglycerol-3P-nanode + CoA | cytosol | 2.3.1.15 | GPAM or GPAT3 or GPAT4 or GPAT2 | -
MAR00507 | eicosanoyl-CoA + sn-glycerol-3-phosphate -> 1-acylglycerol-3P-eico + CoA | cytosol | 2.3.1.15 | GPAM or GPAT3 or GPAT4 or GPAT2 | 12573444, 17170135, 17389595
MAR00508 | (13Z)-eicosenoyl-CoA + sn-glycerol-3-phosphate -> 1-acylglycerol-3P-13-eicose + CoA | cytosol | 2.3.1.15 | GPAM or GPAT3 or GPAT4 or GPAT2 | 12573444, 17170135, 17389595
MAR00509 | (11Z)-eicosenoyl-CoA + sn-glycerol-3-phosphate -> 1-acylglycerol-3P-11-eico + CoA | cytosol | 2.3.1.15 | GPAM or GPAT3 or GPAT4 or GPAT2 | 12573444, 17170135, 17389595
MAR00510 | 9-eicosenoyl-CoA + sn-glycerol-3-phosphate -> 1-acylglycerol-3P-9-eicose + CoA | cytosol | 2.3.1.15 | GPAM or GPAT3 or GPAT4 or GPAT2 | 12573444, 17170135, 17389595
MAR00511 | (8Z,11Z)-eicosadienoyl-CoA + sn-glycerol-3-phosphate -> 1-acylglycerol-3P-8,11-eico + CoA | cytosol | 2.3.1.15 | GPAM or GPAT3 or GPAT4 or GPAT2 | 12573444, 17170135, 17389595
MAR00512 | (5Z,8Z,11Z)-eicosatrienoyl-CoA + sn-glycerol-3-phosphate -> 1-acylglycerol-3P-5,8,11-eico + CoA | cytosol | 2.3.1.15 | GPAM or GPAT3 or GPAT4 or GPAT2 | 12573444, 17170135, 17389595
MAR00513 | heneicosanoyl-CoA + sn-glycerol-3-phosphate -> 1-acylglycerol-3P-heneico + CoA | cytosol | 2.3.1.15 | GPAM or GPAT3 or GPAT4 or GPAT2 | -
MAR00514 | docosanoyl-CoA + sn-glycerol-3-phosphate -> 1-acylglycerol-3P-docosa + CoA | cytosol | 2.3.1.15 | GPAM or GPAT3 or GPAT4 or GPAT2 | 12573444, 17170135, 17389595
MAR00515 | (13Z)-docosenoyl-CoA + sn-glycerol-3-phosphate -> 1-acylglycerol-3P-13-docose + CoA | cytosol | 2.3.1.15 | GPAM or GPAT3 or GPAT4 or GPAT2 | 12573444, 17170135, 17389595
MAR00516 | (11Z)-docosenoyl-CoA + sn-glycerol-3-phosphate -> 1-acylglycerol-3P-11-docose + CoA | cytosol | 2.3.1.15 | GPAM or GPAT3 or GPAT4 or GPAT2 | 12573444, 17170135, 17389595
MAR00517 | sn-glycerol-3-phosphate + tricosanoyl-CoA -> 1-acylglycerol-3P-trico + CoA | cytosol | 2.3.1.15 | GPAM or GPAT3 or GPAT4 or GPAT2 | 12573444, 17170135, 17389595
MAR00518 | sn-glycerol-3-phosphate + tetracosanoyl-CoA -> 1-acylglycerol-3P-tetraco + CoA | cytosol | 2.3.1.15 | GPAM or GPAT3 or GPAT4 or GPAT2 | 12573444, 17170135, 17389595
MAR00519 | (15Z)-tetracosenoyl-CoA + sn-glycerol-3-phosphate -> 1-acylglycerol-3P-15-tetra + CoA | cytosol | 2.3.1.15 | GPAM or GPAT3 or GPAT4 or GPAT2 | 12573444, 17170135, 17389595
MAR00520 | hexacosanoyl-CoA + sn-glycerol-3-phosphate -> 1-acylglycerol-3P-hexacosa + CoA | cytosol | 2.3.1.15 | GPAM or GPAT3 or GPAT4 or GPAT2 | 12573444, 17170135, 17389595
MAR00521 | hexacosenoyl-CoA + sn-glycerol-3-phosphate -> 1-acylglycerol-3P-hexecose + CoA | cytosol | 2.3.1.15 | GPAM or GPAT3 or GPAT4 or GPAT2 | 12573444, 17170135, 17389595
MAR00522 | linolenoyl-CoA + sn-glycerol-3-phosphate -> 1-acylglycerol-3P-linolen + CoA | cytosol | 2.3.1.15 | GPAM or GPAT3 or GPAT4 or GPAT2 | 12573444, 17170135, 17389595
MAR00523 | (6Z,9Z,12Z,15Z)-octadecatetraenoyl-CoA + sn-glycerol-3-phosphate -> 1-acylglycerol-3P-6,9,12,15-octa + CoA | cytosol | 2.3.1.15 | GPAM or GPAT3 or GPAT4 or GPAT2 | 12573444, 17170135, 17389595
MAR00524 | (8Z,11Z,14Z,17Z)-eicosatetraenoyl-CoA + sn-glycerol-3-phosphate -> 1-acylglycerol-3P-8,11,14,17-eico + CoA | cytosol | 2.3.1.15 | GPAM or GPAT3 or GPAT4 or GPAT2 | 12573444, 17170135, 17389595
MAR00525 | (5Z,8Z,11Z,14Z,17Z)-eicosapentaenoyl-CoA + sn-glycerol-3-phosphate -> 1-acylglycerol-3P-5,8,11,14,17-eico + CoA | cytosol | 2.3.1.15 | GPAM or GPAT3 or GPAT4 or GPAT2 | 12573444, 17170135, 17389595
MAR00526 | (7Z,10Z,13Z,16Z,19Z)-docosapentaenoyl-CoA + sn-glycerol-3-phosphate -> 1-acylglycerol-3P-7,10,13,16,19-docosa + CoA | cytosol | 2.3.1.15 | GPAM or GPAT3 or GPAT4 or GPAT2 | 12573444, 17170135, 17389595
MAR00527 | (9Z,12Z,15Z,18Z,21Z)-tetracosapentaenoyl-CoA + sn-glycerol-3-phosphate -> 1-acylglycerol-3P-9,12,15,18,21-tetra + CoA | cytosol | 2.3.1.15 | GPAM or GPAT3 or GPAT4 or GPAT2 | 12573444, 17170135, 17389595
MAR00528 | (6Z,9Z,12Z,15Z,18Z,21Z)-tetracosahexaenoyl-CoA + sn-glycerol-3-phosphate -> 1-acylglycerol-3P-6,9,12,15,18,21-tetra + CoA | cytosol | 2.3.1.15 | GPAM or GPAT3 or GPAT4 or GPAT2 | 12573444, 17170135, 17389595
MAR00529 | (4Z,7Z,10Z,13Z,16Z,19Z)-docosahexaenoyl-CoA + sn-glycerol-3-phosphate -> 1-acylglycerol-3P-4,7,10,13,16,19-doco + CoA | cytosol | 2.3.1.15 | GPAM or GPAT3 or GPAT4 or GPAT2 | 12573444, 17170135, 17389595
MAR00530 | (11Z,14Z,17Z)-eicosatrienoyl-CoA + sn-glycerol-3-phosphate -> 1-acylglycerol-3P-11,14,17-eico + CoA | cytosol | 2.3.1.15 | GPAM or GPAT3 or GPAT4 or GPAT2 | 12573444, 17170135, 17389595
MAR00531 | 13,16,19-docosatrienoyl-CoA + sn-glycerol-3-phosphate -> 1-acylglycerol-3P-13,16,19-doco + CoA | cytosol | 2.3.1.15 | GPAM or GPAT3 or GPAT4 or GPAT2 | 12573444, 17170135, 17389595
MAR00532 | 10,13,16,19-docosatetraenoyl-CoA + sn-glycerol-3-phosphate -> 1-acylglycerol-3P-10,13,16,19-doco + CoA | cytosol | 2.3.1.15 | GPAM or GPAT3 or GPAT4 or GPAT2 | 12573444, 17170135, 17389595
MAR00533 | 12,15,18,21-tetracosatetraenoyl-CoA + sn-glycerol-3-phosphate -> 1-acylglycerol-3P-12,15,18,21-tetra + CoA | cytosol | 2.3.1.15 | GPAM or GPAT3 or GPAT4 or GPAT2 | 12573444, 17170135, 17389595
MAR00534 | linoleoyl-CoA + sn-glycerol-3-phosphate -> 1-acylglycerol-3P-lin + CoA | cytosol | 2.3.1.15 | GPAM or GPAT3 or GPAT4 or GPAT2 | 12573444, 17170135, 17389595
MAR00535 | gamma-linolenoyl-CoA + sn-glycerol-3-phosphate -> 1-acylglycerol-3P-gamma-lin + CoA | cytosol | 2.3.1.15 | GPAM or GPAT3 or GPAT4 or GPAT2 | 12573444, 17170135, 17389595
MAR00536 | dihomo-gamma-linolenoyl-CoA + sn-glycerol-3-phosphate -> 1-acylglycerol-3P-dihomo-gamma + CoA | cytosol | 2.3.1.15 | GPAM or GPAT3 or GPAT4 or GPAT2 | 12573444, 17170135, 17389595
MAR00537 | arachidonyl-CoA + sn-glycerol-3-phosphate -> 1-acylglycerol-3P-arach + CoA | cytosol | 2.3.1.15 | GPAM or GPAT3 or GPAT4 or GPAT2 | 12573444, 17170135, 17389595
MAR00538 | (7Z,10Z,13Z,16Z)-docosatetraenoyl-CoA + sn-glycerol-3-phosphate -> 1-acylglycerol-3P-7,10,13,16-docosa + CoA | cytosol | 2.3.1.15 | GPAM or GPAT3 or GPAT4 or GPAT2 | 12573444, 17170135, 17389595
MAR00539 | (9Z,12Z,15Z,18Z)-tetracosatetraenoyl-CoA + sn-glycerol-3-phosphate -> 1-acylglycerol-3P-9,12,15,18-tetraco + CoA | cytosol | 2.3.1.15 | GPAM or GPAT3 or GPAT4 or GPAT2 | 12573444, 17170135, 17389595
MAR00540 | (6Z,9Z,12Z,15Z,18Z)-tetracosapentaenoyl-CoA + sn-glycerol-3-phosphate -> 1-acylglycerol-3P-6,9,12,15,18-tetraco + CoA | cytosol | 2.3.1.15 | GPAM or GPAT3 or GPAT4 or GPAT2 | 12573444, 17170135, 17389595
MAR00541 | (4Z,7Z,10Z,13Z,16Z)-docosapentaenoyl-CoA + sn-glycerol-3-phosphate -> 1-acylglycerol-3P-4,7,10,13,16-docosa + CoA | cytosol | 2.3.1.15 | GPAM or GPAT3 or GPAT4 or GPAT2 | 12573444, 17170135, 17389595
MAR00542 | (11Z,14Z)-eicosadienoyl-CoA + sn-glycerol-3-phosphate -> 1-acylglycerol-3P-11,14-eicosa + CoA | cytosol | 2.3.1.15 | GPAM or GPAT3 or GPAT4 or GPAT2 | 12573444, 17170135, 17389595
MAR00543 | (13Z,16Z)-docosadienoyl-CoA + sn-glycerol-3-phosphate -> 1-acylglycerol-3P-13,16-docosa + CoA | cytosol | 2.3.1.15 | GPAM or GPAT3 or GPAT4 or GPAT2 | 12573444, 17170135, 17389595
MAR00544 | 10,13,16-docosatrienoyl-CoA + sn-glycerol-3-phosphate -> 1-acylglycerol-3P-10,13,16-docosa + CoA | cytosol | 2.3.1.15 | GPAM or GPAT3 or GPAT4 or GPAT2 | 12573444, 17170135, 17389595
MAR00673 | 1-acylglycerol-LD-TG1 pool + ATP -> ADP + H+ + 1-acylglycerol-3P pool | cytosol | 2.7.1.94 | AGK | - Closed in the default model.
MAR00588 | 1-acylglycerol-3P pool + acyl-CoA pool -> CoA + phosphatidate-LD-TAG pool | cytosol | 2.3.1.51 | ABHD5 or AGPAT4 or MBOAT2 or AGPAT5 or AGPAT3 or AGPAT2 or MBOAT1 or LCLAT1 or AGPAT1 | 16620771
MAR00596 | H2O + phosphatidate-LD-TAG pool -> 1,2-diacylglycerol-LD-TAG pool + Pi | cytosol | 3.1.3.4 | PLPP1 or LPIN2 or PLPPR2 or PLPPR4 or PLPPR3 or LPIN3 or LPIN1 or PLPP2 or PLPP5 or PLPP3 or PLPP4 | 15258914, 8403799 Closed in the default model.
MAR00674 | 1-acylglycerol-LD-PC pool + ATP -> ADP + H+ + 1-acylglycerol-3P pool | cytosol | 2.7.1.94 | AGK | - Closed in the default model.
MAR00675 | 1-acylglycerol-LD-PE pool + ATP -> ADP + H+ + 1-acylglycerol-3P pool | cytosol | 2.7.1.94 | AGK | - Closed in the default model.
MAR00676 | 1-acylglycerol-LD-PS pool + ATP -> ADP + H+ + 1-acylglycerol-3P pool | cytosol | 2.7.1.94 | AGK | - Closed in the default model.
MAR00677 | 1-acylglycerol-LD-PI pool + ATP -> ADP + H+ + 1-acylglycerol-3P pool | cytosol | 2.7.1.94 | AGK | - Closed in the default model.
MAR00678 | 1-acylglycerol-LD-SM pool + ATP -> ADP + H+ + 1-acylglycerol-3P pool | cytosol | 2.7.1.94 | AGK | - Closed in the default model.
MAR04296 | ethanolamine-phosphate + H2O -> acetaldehyde + H+ + NH3 + Pi | cytosol | 4.2.3.2 | ETNPPL | 5498429 Closed in the default model.
MAR04390 | DHAP + H2O -> glycerone + Pi | extracellular | 3.1.3.1 | ALPL or ALPP or ALPG or ALPI | 1730777, 3042787 Closed in the default model.
MAR05254 | H2O + PC-LD pool -> 2-lysolecithin pool + H+ + fatty acid pool | lysosome | 3.1.1.4 | PLA2G10 or PLA2G3 or PLA2G4C or PLA2G4A or PLA2G2D or PLA2G12A or PLA2G5 or PLA2G12B or PLA2G2F or PLA2G4D or PLB1 or PLA2G4F or JMJD7-PLA2G4B or PLA2G1B or PLAAT3 or PLA2G6 or PLA2G2C or PLA2G4E or PLA2G2A or PLA2G2E or PLA2G4B | 11275266, 14744027, 7356635 Closed in the default model.

Genes: AKR1B1, AKR1A1, ADH6, ADH1A, ADH7, ADH1B, ADH5, AKR1B10, ADH4, ADH1C, ALDH3A2, ALDH2, ALDH1B1, ALDH9A1, ALDH7A1, GPAM, GPAT3, GPAT4, GPAT2, ABHD5, AGPAT4, MBOAT2, AGPAT5, AGPAT3, AGPAT2, MBOAT1, LCLAT1, AGPAT1, PLPP1, LPIN2, PLPPR2, PLPPR4, PLPPR3, LPIN3, LPIN1, PLPP2, PLPP5, PLPP3, PLPP4, AGK, ETNPPL, ALPL, ALPP, ALPG, ALPI, PLA2G10, PLA2G3, PLA2G4C, PLA2G4A, PLA2G2D, PLA2G12A, PLA2G5, PLA2G12B, PLA2G2F, PLA2G4D, PLB1, PLA2G4F, JMJD7-PLA2G4B, PLA2G1B, PLAAT3, PLA2G6, PLA2G2C, PLA2G4E, PLA2G2A, PLA2G2E, PLA2G4B

Subsystem: Glycerolipid metabolism